Lactobacillus xiangfangensis strain LMG 26013 (Tjmoutinho/Lactobacillus): Naphthalene degradation
Organism: Lactiplantibacillus xiangfangensis
7 reactions and 5 genes.
The model file names no subsystems; reactions are grouped by the subsystem or pathway that their identifiers have in BiGG, VMH, KEGG or MetaCyc, so a group may be only a fragment of its pathway.

1. rxn04723, EC 1.2.1.-
   H2O + NAD + 3-Methylsalicylaldehyde <=> NADH + 2 H+ + 3-Methylsalicylate  (cytosol)
   Genes: 942150_._3_._peg_._1604

2. (2-naphthyl)methanol:NAD+ oxidoreductase, EC 1.1.1.1
   NAD + (2-Naphthyl)methanol <=> NADH + H+ + 2-Naphthaldehyde  (cytosol)
   Genes: 942150_._3_._peg_._1245 or 942150_._3_._peg_._2021 or 942150_._3_._peg_._2755 or 942150_._3_._peg_._680

3. rxn04737, EC 1.2.1.-
   H2O + NAD + 2-Naphthaldehyde <=> NADH + 2 H+ + 2-Naphthoic acid  (cytosol)
   Genes: 942150_._3_._peg_._1604

4. salicylaldehyde:NAD+ oxidoreductase, EC 1.2.1.-, 1.2.1.65
   H2O + NAD + Salicylaldehyde <=> NADH + 2 H+ + SALC  (cytosol)
   Genes: 942150_._3_._peg_._1604

5. 1-hydroxymethylnaphthalene:NAD+ oxidoreductase, EC 1.1.1.1
   NAD + 1-Naphthalenemethanol <=> NADH + H+ + 1-Naphthaldehyde  (cytosol)
   Genes: 942150_._3_._peg_._1245 or 942150_._3_._peg_._2021 or 942150_._3_._peg_._2755 or 942150_._3_._peg_._680

6. rxn04727, EC 1.2.1.-
   H2O + NAD + 1-Naphthaldehyde <=> NADH + 2 H+ + 1-Naphthoic acid  (cytosol)
   Genes: 942150_._3_._peg_._1604

7. rxn04744, EC 1.2.1.-
   H2O + NAD + 4-Hydroxymethylsalicylaldehyde <=> NADH + 2 H+ + 4-Hydroxymethylsalicylate  (cytosol)
   Genes: 942150_._3_._peg_._1604